Path2Models BMID000000141762: Biosynthesis of vancomycin group antibiotics
Organism: Chlorobium phaeobacteroides (strain BS1)
1 reaction and 5 genes.
The model assigns no subsystems; reactions are grouped by the KEGG pathway of their KEGG reaction, so a group may be only a fragment of its pathway. Arrows are two-way because the pipeline did not curate directions.

reaction | equation | compartment | EC | gene rule | PMID
dTDPglucose 4,6-hydro-lyase | H2O + dTDP-4-dehydro-6-deoxy-alpha-D-glucose <=> dTDP-alpha-D-glucose | intracellular | 4.2.1.46 | Cphamn1_1911 or Cphamn1_1917 or MetaCyc_GHME_1939_MONOMER or MetaCyc_GHME_1961_MONOMER or MetaCyc_GHME_1967_MONOMER | -